Phosphatidylcholine Biosynthesis PC(18:3(6Z,9Z,12Z)/22:1(13Z)) (SMP0014497, PW015368)

Organism: Homo sapiens
Category: Metabolite Pathway / Metabolic

Summary
Phosphatidylcholines (PC) are a class of phospholipids that incorporate a phosphocholine headgroup into a diacylglycerol backbone. They are the most abundant phospholipid in eukaryotic cell membranes and has both structural and signalling roles. In eukaryotes, there exist two phosphatidylcholine biosynthesis pathways: the Kennedy pathway and the methylation pathway. The Kennedy pathway begins with the direct phosphorylation of free choline into phosphocholine followed by conversion into CDP-choline and subsequently phosphatidylcholine. It is the major synthesis route in animals. The methylation pathway involves the 3 successive methylations of phosphatidylethanolamine to form phosphatidylcholine. The first reaction of the Kennedy pathway involves the cytosol-localized enzyme choline/ethanolamine kinase catalyzing the conversion of choline into phosphocholine. Second, choline-phosphate cytidylyltransferase, localized to the endoplasmic reticulum membrane, catalyzes the conversion of phosphocholine to CDP-choline. Last, choline/ethanolaminephosphotransferase catalyzes phosphatidylcholine biosynthesis from CDP-choline. It requires either magnesium or manganese ions as cofactors. A parallel Kennedy pathway forms phosphatidylethanolamine from ethanolamine - the only difference being a different enzyme, ethanolamine-phosphate cytidylyltransferase, catalyzing the second step. Phosphatidylethanolamine is also synthesized from phosphatidylserine in the mitochondrial membrane by phosphatidylserine decarboxylase. Phosphatidylethanolamine funnels into the methylation pathway in which phosphatidylethanolamine N-methyltransferase (PEMT) then catalyzes three sequential N-methylation steps to convert phosphatidylethanolamine to phosphatidylcholine. PEMT uses S-adenosyl-L-methionine as a methyl donor.

Proteins
Phosphatidylethanolamine N-methyltransferase (PEMT, Q9UBM1); Phosphatidylserine decarboxylase proenzyme (PISD, Q9UG56); Ethanolamine-phosphate cytidylyltransferase (PCYT2, Q99447); Choline/ethanolaminephosphotransferase 1 (CEPT1, Q9Y6K0); Choline kinase alpha (CHKA, P35790); Choline-phosphate cytidylyltransferase A (PCYT1A, P49585)

Metabolites
Adenosine diphosphate; Adenosine triphosphate; CDP-Choline; CDP-Ethanolamine; Carbon dioxide; Choline; Cytidine monophosphate; Cytidine triphosphate; DG(18:3(6Z,9Z,12Z)/22:1(13Z)/0:0); Ethanolamine; Hydrogen Ion; O-Phosphoethanolamine; PC(18:3(6Z,9Z,12Z)/22:1(13Z)); PE(18:3(6Z,9Z,12Z)/22:1(13Z)); PE-NMe(18:3(6Z,9Z,12Z)/22:1(13Z)); PE-NMe2(18:3(6Z,9Z,12Z)/22:1(13Z)); PS(18:3(6Z,9Z,12Z)/22:1(13Z)); Phosphorylcholine; Pyrophosphate; S-Adenosylhomocysteine; S-Adenosylmethionine

Reactions
1. PS(18:3(6Z,9Z,12Z)/22:1(13Z)) => PE(18:3(6Z,9Z,12Z)/22:1(13Z)) + Carbon dioxide; enzyme: Phosphatidylserine decarboxylase proenzyme (PISD)
2. PE(18:3(6Z,9Z,12Z)/22:1(13Z)) + S-Adenosylmethionine => S-Adenosylhomocysteine + PE-NMe(18:3(6Z,9Z,12Z)/22:1(13Z)); enzyme: Phosphatidylethanolamine N-methyltransferase (PEMT)
3. PE-NMe(18:3(6Z,9Z,12Z)/22:1(13Z)) + S-Adenosylmethionine => S-Adenosylhomocysteine + PE-NMe2(18:3(6Z,9Z,12Z)/22:1(13Z)); enzyme: Phosphatidylethanolamine N-methyltransferase (PEMT); EC 2.1.1.71
4. PE-NMe2(18:3(6Z,9Z,12Z)/22:1(13Z)) + S-Adenosylmethionine => S-Adenosylhomocysteine + PC(18:3(6Z,9Z,12Z)/22:1(13Z)); enzyme: Phosphatidylethanolamine N-methyltransferase (PEMT); EC 2.1.1.71
5. Ethanolamine + Adenosine triphosphate => Adenosine diphosphate + Hydrogen Ion + O-Phosphoethanolamine; enzyme: Choline kinase alpha (CHKA); EC 2.7.1.82
6. Cytidine triphosphate + O-Phosphoethanolamine => CDP-Ethanolamine + Pyrophosphate; enzyme: Ethanolamine-phosphate cytidylyltransferase (PCYT2); EC 2.7.7.14
7. CDP-Ethanolamine + DG(18:3(6Z,9Z,12Z)/22:1(13Z)/0:0) => Cytidine monophosphate + PE(18:3(6Z,9Z,12Z)/22:1(13Z)); enzyme: Choline/ethanolaminephosphotransferase 1 (CEPT1)
8. Choline + Adenosine triphosphate => Adenosine diphosphate + Phosphorylcholine; enzyme: Choline kinase alpha (CHKA)
9. Cytidine triphosphate + Phosphorylcholine => CDP-Choline + Pyrophosphate; enzyme: Choline-phosphate cytidylyltransferase A (PCYT1A); EC 2.7.7.15
10. DG(18:3(6Z,9Z,12Z)/22:1(13Z)/0:0) + CDP-Choline => Cytidine monophosphate + Hydrogen Ion + PC(18:3(6Z,9Z,12Z)/22:1(13Z)); enzyme: Choline/ethanolaminephosphotransferase 1 (CEPT1)

References
PMID 19915674, PMID 22791820, PMID 10893425, PMID 24387990, PMID 24387991, PMID 7918629, PMID 9083101, PMID 14702039